Path2Models BMID000000141222: Bisphenol degradation
Organism: Geobacillus sp. (strain Y412MC61)
1 reaction and 1 gene.
The model assigns no subsystems; reactions are grouped by the KEGG pathway of their KEGG reaction, so a group may be only a fragment of its pathway. Arrows are two-way because the pipeline did not curate directions.

1. R06891, EC 1.1.1.-
   H(+) + NADH(2-) + 4'-hydroxyacetophenone <=> 4-(1-hydroxyethyl)phenol + NAD(+)  (intracellular)
   Genes: GYMC61_3004
   KEGG R06891